One subsystem of 210007.7 (emmamglass/PATHGENN), a genome-scale metabolic model of Streptococcus mutans UA159: 3 reactions and 4 genes.
The model file names no subsystems; reactions are grouped by the subsystem or pathway that their identifiers have in BiGG, VMH, KEGG or MetaCyc, so a group may be only a fragment of its pathway.
Identifiers like smu:SMU_1834 are KEGG genes, often of other species, which seem to stand in for this genome's matching genes.

- L-Alanine <=> D-Alanine in the cytosol. ALAR (EC 5.1.1.1), encoded by smu:SMU_1834.
- D-Alanine + (Ribitol phosphate)n + ATP <=> O-D-Alanyl-poly(ribitol phosphate) + PPi + AMP + H+ in the cytosol. D-Alanine:poly(ribitol phosphate) ligase (AMP-forming) (EC 6.1.1.13), encoded by smu:SMU_1691 or smu:SMU_1689.
- ATP + 2 D-Alanine => Ala-Ala + ADP + Phosphate + H+ in the cytosol. ALAALAr (EC 6.3.2.4), encoded by smu:SMU_599.

Subsystem: D-Alanine metabolism